One subsystem of Microcystis_aeruginosa_PCC_9807_net_KBase_model (jackmeersman/ComputationalBiologyResearch), a genome-scale metabolic model of Microcystis aeruginosa PCC 9807: 4 reactions and 4 genes.
The model file names no subsystems; reactions are grouped by the subsystem or pathway that their identifiers have in BiGG, VMH, KEGG or MetaCyc, so a group may be only a fragment of its pathway.

reaction | equation | compartment | EC | gene rule | PMID
Biotinyl-5'-AMP:apo-[carboxylase] ligase (AMP-forming) | Biotinyl-5-AMP + Apo-[carboxylase] <=> AMP + H+ + Holo-[carboxylase] | cytosol_0 | 6.3.4.10, 6.3.4.11, 6.3.4.15 | kb|g.24954.CDS.5082 | -
Biotin:CoA ligase (AMP-forming) | PPi + Biotinyl-5-AMP => ATP + BIOT | cytosol_0 | 6.2.1.11, 6.3.4.10, 6.3.4.11 | kb|g.24954.CDS.5082 | -
7,8-Diaminononanoate:carbon-dioxide cyclo-ligase | ATP + CO2 + 7-8-Diaminononanoate => ADP + Phosphate + 3 H+ + Dethiobiotin | cytosol_0 | 6.3.3.3 | kb|g.24954.CDS.1229 | -
6 Carboxyhexanoyl CoA L alanine C carboxyhexanoyltransferase decarboxylating | L-Alanine + H+ + Pimeloyl-CoA => CoA + CO2 + 8-Amino-7-oxononanoate | cytosol_0 | 2.3.1.47 | kb|g.24954.CDS.2175 or kb|g.24954.CDS.4979 | -

Subsystem: Biotin metabolism